One subsystem of Gut microbiome atlas model msp_0429, a genome-scale metabolic model of Alistipes timonensis (metagenomic species pangenome msp_0429): 8 reactions.
The model file names no subsystems; reactions are grouped by the subsystem or pathway that their identifiers have in BiGG, VMH, KEGG or MetaCyc, so a group may be only a fragment of its pathway.

reaction | equation | compartment | EC | gene rule | PMID
Butanoyl-CoA:orthophosphate butanoyltransferase | Phosphate + H+ + Butyryl-CoA <=> CoA + Butanoylphosphate | cytosol | 2.3.1.19 | - | -
ATP:butyrate 1-phosphotransferase | ADP + Butanoylphosphate => ATP + H+ + Butyrate | cytosol | 2.7.2.7 | - | -
4-Hydroxybutanoate:NAD+ oxidoreductase | NADH + H+ + 4-Oxobutanoate => NAD + 4-Hydroxybutanoate | cytosol | 1.1.1.61 | - | -
acetyl-CoA: 4-hydroxybutanoate CoA transferase | Acetyl-CoA + 4-Hydroxybutanoate <=> Acetate + 4-Hydroxybutyryl-CoA | cytosol | 2.8.3.- | - | -
4-hydroxybutyryl-CoA dehydratase | 4-Hydroxybutyryl-CoA <=> H2O + 3-Butenoyl-CoA | cytosol | 4.2.1.120 | - | -
Vinylacetyl-CoA delta3-delta2-isomerase | 3-Butenoyl-CoA <=> Crotonyl-CoA | cytosol | 5.3.3.3 | - | -
(S,S)-Butane-2,3-diol:NAD+ oxidoreductase | NADH + H+ + ACTN => NAD + (S,S)-2,3-Butanediol | cytosol | 1.1.1.76 | - | -
3-Butyn-1-al:NAD+ oxidoreductase | H2O + NAD + 3-Butyn-1-al => NADH + 2 H+ + 3-Butynoate | cytosol | 1.2.1.3 | - | -

Subsystem: Butanoate metabolism